# Microbial metabolism in diverse environments - Leptotrichia sp. oral taxon 498
KEGG pathway leq01120
Organism: Leptotrichia sp. oral taxon 498 (Prokaryotes > Bacteria > Fusobacteriota > Leptotrichia)
Projected from a reference pathway through KEGG orthologs, so not all of it need apply to this organism.
Class: Pathway map

## Phosphate acetyltransferase-acetate kinase pathway, acetyl-CoA => acetate (module M00579, complete in this genome)
1. Acetyl-CoA <=> Acetyl phosphate. Acetyl-CoA + Orthophosphate <=> CoA + Acetyl phosphate (R00230, EC 2.3.1.8). Catalysed by phosphate acetyltransferase: BCB68_04075.
2. Acetyl phosphate <=> Acetate. ATP + Acetate <=> ADP + Acetyl phosphate (R00315, EC 2.7.2.1). Catalysed by acetate kinase: BCB68_04080.

## Reductive pentose phosphate cycle (Calvin cycle) (module M00165, partly present)
1. CO2 + D-Ribulose 1,5-bisphosphate <=> 3-Phospho-D-glycerate. Reaction R00024. No gene is listed for this step.
2. 3-Phospho-D-glycerate <=> 3-Phospho-D-glyceroyl phosphate. ATP + 3-Phospho-D-glycerate <=> ADP + 3-Phospho-D-glyceroyl phosphate (R01512, EC 2.7.2.3). Catalysed by phosphoglycerate kinase: BCB68_04405.
3. 3-Phospho-D-glyceroyl phosphate <=> D-Glyceraldehyde 3-phosphate. D-Glyceraldehyde 3-phosphate + Orthophosphate + NAD+ <=> 3-Phospho-D-glyceroyl phosphate + NADH + H+ (R01061, EC 1.2.1.12). Catalysed by glyceraldehyde 3-phosphate dehydrogenase (phosphorylating): BCB68_03040.
4. D-Glyceraldehyde 3-phosphate <=> Glycerone phosphate (R01015, EC 5.3.1.1). Catalysed by triosephosphate isomerase (TIM): BCB68_00395.
5. D-Glyceraldehyde 3-phosphate + Glycerone phosphate <=> D-Fructose 1,6-bisphosphate. D-Fructose 1,6-bisphosphate <=> Glycerone phosphate + D-Glyceraldehyde 3-phosphate (R01068, EC 4.1.2.13). Catalysed by fructose-bisphosphate aldolase, class I: BCB68_08405; fructose-bisphosphate aldolase, class II: BCB68_04750.
6. D-Fructose 1,6-bisphosphate <=> D-Fructose 6-phosphate. Reaction R00762. No gene is listed for this step.
7. D-Fructose 6-phosphate + D-Glyceraldehyde 3-phosphate <=> D-Erythrose 4-phosphate + D-Xylulose 5-phosphate (R01067, EC 2.2.1.1). Catalysed by transketolase: BCB68_02280, BCB68_02285.
8. D-Erythrose 4-phosphate + Glycerone phosphate <=> Sedoheptulose 1,7-bisphosphate. Sedoheptulose 1,7-bisphosphate <=> Glycerone phosphate + D-Erythrose 4-phosphate (R01829, EC 4.1.2.13). Catalysed by fructose-bisphosphate aldolase, class I: BCB68_08405; fructose-bisphosphate aldolase, class II: BCB68_04750.
9. From the product of step 7: D-Erythrose 4-phosphate + D-Fructose 6-phosphate <=> Sedoheptulose 7-phosphate + D-Glyceraldehyde 3-phosphate. Reaction R08575. No gene is listed for this step.
10. From the product of step 8: Sedoheptulose 1,7-bisphosphate <=> Sedoheptulose 7-phosphate. Reaction R01845. No gene is listed for this step.
11. Sedoheptulose 7-phosphate + D-Glyceraldehyde 3-phosphate <=> D-Ribose 5-phosphate + D-Xylulose 5-phosphate (R01641, EC 2.2.1.1). Catalysed by transketolase: BCB68_02280, BCB68_02285.
12. D-Ribose 5-phosphate <=> D-Ribulose 5-phosphate (R01056, EC 5.3.1.6). Catalysed by ribose 5-phosphate isomerase B: BCB68_08725.
13. From the product of step 11: D-Xylulose 5-phosphate <=> D-Ribulose 5-phosphate. D-Ribulose 5-phosphate <=> D-Xylulose 5-phosphate (R01529, EC 5.1.3.1). Catalysed by ribulose-phosphate 3-epimerase: BCB68_04870.
14. D-Ribulose 5-phosphate <=> D-Ribulose 1,5-bisphosphate. Reaction R01523. No gene is listed for this step.

## Pentose phosphate pathway (Pentose phosphate cycle) (module M00004, partly present)
1. beta-D-Glucose 6-phosphate <=> D-Glucono-1,5-lactone 6-phosphate. Reaction R02736 or R10907. No gene is listed for this step.
2. D-Glucono-1,5-lactone 6-phosphate <=> 6-Phospho-D-gluconate. Reaction R02035. No gene is listed for this step.
3. 6-Phospho-D-gluconate <=> D-Ribulose 5-phosphate. Reaction R01528 or R10221. No gene is listed for this step.
4. D-Ribulose 5-phosphate <=> D-Xylulose 5-phosphate. Reaction R01529 (BCB68_04870), as in step 13 of module M00165.
5. From the product of step 3: D-Ribulose 5-phosphate <=> D-Ribose 5-phosphate. Reaction R01056 (BCB68_08725), as in step 12 of module M00165.
6. D-Ribose 5-phosphate + D-Xylulose 5-phosphate <=> Sedoheptulose 7-phosphate + D-Glyceraldehyde 3-phosphate. Reaction R01641 (BCB68_02280, BCB68_02285), as in step 11 of module M00165.
7. Sedoheptulose 7-phosphate + D-Glyceraldehyde 3-phosphate <=> D-Erythrose 4-phosphate + D-Fructose 6-phosphate. Reaction R08575. No gene is listed for this step.
8. D-Erythrose 4-phosphate + D-Xylulose 5-phosphate <=> D-Fructose 6-phosphate + D-Glyceraldehyde 3-phosphate. Reaction R01067 (BCB68_02280, BCB68_02285), as in step 7 of module M00165.
9. D-Fructose 6-phosphate <=> alpha-D-Glucose 6-phosphate. alpha-D-Glucose 6-phosphate <=> D-Fructose 6-phosphate (R13199, EC 5.3.1.9). Catalysed by glucose-6-phosphate isomerase: BCB68_04385.
10. alpha-D-Glucose 6-phosphate <=> beta-D-Glucose 6-phosphate (R02739, EC 5.3.1.9). Catalysed by glucose-6-phosphate isomerase: BCB68_04385.

## C4-dicarboxylic acid cycle, phosphoenolpyruvate carboxykinase type (module M00170, partly present)
1. Phosphoenolpyruvate <=> Oxaloacetate. Orthophosphate + Oxaloacetate <=> H2O + Phosphoenolpyruvate + CO2 (R00345, EC 4.1.1.31). Catalysed by phosphoenolpyruvate carboxylase: BCB68_06025.
2. Oxaloacetate <=> L-Aspartate. Reaction R00355. No gene is listed for this step.
3. L-Aspartate <=> Oxaloacetate. Reaction R00355. No gene is listed for this step.
4. Oxaloacetate <=> Phosphoenolpyruvate. ATP + Oxaloacetate <=> ADP + Phosphoenolpyruvate + CO2 (R00341, EC 4.1.1.49). Catalysed by phosphoenolpyruvate carboxykinase (ATP): BCB68_08985.

## Further reactions
* Acetyl-CoA <=> Malonyl-CoA. ATP + Acetyl-CoA + HCO3- <=> ADP + Orthophosphate + Malonyl-CoA (R00742, EC 6.4.1.2). Catalysed by acetyl-CoA carboxylase, biotin carboxylase subunit: BCB68_00490; acetyl-CoA carboxylase carboxyl transferase subunit alpha: BCB68_00050; acetyl-CoA carboxylase carboxyl transferase subunit beta: BCB68_00055; acetyl-CoA carboxylase biotin carboxyl carrier protein: BCB68_00495, BCB68_05045.
* Acetaldehyde <=> Acetyl-CoA. Acetaldehyde + CoA + NAD+ <=> Acetyl-CoA + NADH + H+ (R00228, EC 1.2.1.10). Catalysed by acetaldehyde dehydrogenase / alcohol dehydrogenase: BCB68_03385.
* Acetyl-CoA <=> Pyruvate. 2 Reduced ferredoxin + Acetyl-CoA + CO2 + 2 H+ <=> 2 Oxidized ferredoxin + Pyruvate + CoA (R01196, EC 1.2.7.1). Catalysed by pyruvate-ferredoxin/flavodoxin oxidoreductase: BCB68_05960.
* Acetyl-CoA <=> Pyruvate. Pyruvate + CoA + Oxidized flavodoxin <=> Acetyl-CoA + CO2 + Reduced flavodoxin (R10866, EC 1.2.8.1). Catalysed by pyruvate-ferredoxin/flavodoxin oxidoreductase: BCB68_05960.
* Isocitrate <=> cis-Aconitate. Isocitrate <=> cis-Aconitate + H2O (R01900, EC 4.2.1.3). Catalysed by aconitate hydratase A / 2-methylisocitrate dehydratase: BCB68_01050.
* cis-Aconitate <=> Citrate. Citrate <=> cis-Aconitate + H2O (R01325, EC 4.2.1.3). Catalysed by aconitate hydratase A / 2-methylisocitrate dehydratase: BCB68_01050.
* Oxaloacetate + Acetyl-CoA <=> Citrate. Citrate + CoA <=> Acetyl-CoA + H2O + Oxaloacetate (R00351, EC 2.3.3.5). Catalysed by 2-methylcitrate synthase: BCB68_01040.
* 2-Oxoglutarate <=> L-Glutamate. L-Glutamate + NADP+ + H2O <=> 2-Oxoglutarate + Ammonia + NADPH + H+ (R00248, EC 1.4.1.13). Catalysed by glutamate synthase (NADPH) large chain: BCB68_00040; glutamate synthase (NADPH) small chain: gltD (BCB68_00045).
* Glycine <=> L-Serine. 5,10-Methylenetetrahydrofolate + Glycine + H2O <=> Tetrahydrofolate + L-Serine (R00945, EC 2.1.2.1). Catalysed by glycine hydroxymethyltransferase: glyA (BCB68_10090).
* 2-Phospho-D-glycerate <=> Phosphoenolpyruvate. 2-Phospho-D-glycerate <=> Phosphoenolpyruvate + H2O (R00658, EC 4.2.1.11). Catalysed by enolase 1/2/3: BCB68_02260.
* Formate + Tetrahydrofolate <=> 10-Formyltetrahydrofolate. Tetrahydrofolate + Formate + ATP <=> ADP + Orthophosphate + 10-Formyltetrahydrofolate (R00943, EC 6.3.4.3). Catalysed by formate--tetrahydrofolate ligase: BCB68_00575.
* 10-Formyltetrahydrofolate <=> 5,10-Methenyltetrahydrofolate. 5,10-Methenyltetrahydrofolate + H2O <=> 10-Formyltetrahydrofolate + H+ (R01655, EC 3.5.4.9). Catalysed by methylenetetrahydrofolate dehydrogenase (NADP+) / methenyltetrahydrofolate cyclohydrolase: BCB68_05040.
* 5,10-Methenyltetrahydrofolate <=> 5,10-Methylenetetrahydrofolate. 5,10-Methylenetetrahydrofolate + NADP+ <=> 5,10-Methenyltetrahydrofolate + NADPH (R01220, EC 1.5.1.5). Catalysed by methylenetetrahydrofolate dehydrogenase (NADP+) / methenyltetrahydrofolate cyclohydrolase: BCB68_05040.
* 5,10-Methylenetetrahydrofolate <=> 5-Methyltetrahydrofolate. 5-Methyltetrahydrofolate + NAD+ <=> 5,10-Methylenetetrahydrofolate + NADH + H+ (R07168, EC 1.5.1.54). Catalysed by methylenetetrahydrofolate reductase (NADH): BCB68_02055.
* L-Aspartate <=> 4-Phospho-L-aspartate. ATP + L-Aspartate <=> ADP + 4-Phospho-L-aspartate (R00480, EC 2.7.2.4). Catalysed by aspartate kinase: BCB68_04955.
* 4-Phospho-L-aspartate <=> L-Aspartate 4-semialdehyde. L-Aspartate 4-semialdehyde + Orthophosphate + NADP+ <=> 4-Phospho-L-aspartate + NADPH + H+ (R02291, EC 1.2.1.11). Catalysed by aspartate-semialdehyde dehydrogenase: BCB68_05525.
* D-Fructose 6-phosphate <=> D-Fructose 1,6-bisphosphate. ATP + D-Fructose 6-phosphate <=> ADP + D-Fructose 1,6-bisphosphate (R00756, EC 2.7.1.11). Catalysed by 6-phosphofructokinase 1: BCB68_09390.
* Sulfate <=> Adenylyl sulfate. ATP + Sulfate <=> Diphosphate + Adenylyl sulfate (R00529, EC 2.7.7.4). Catalysed by sulfate adenylyltransferase subunit 1: BCB68_05980; sulfate adenylyltransferase subunit 2: BCB68_05985.
* Sulfite <=> Hydrogen sulfide. Hydrogen sulfide + 3 NADP+ + 3 H2O <=> Sulfite + 3 NADPH + 3 H+ (R00858, EC 1.8.1.2). Catalysed by anaerobic sulfite reductase subunit C: BCB68_08670; anaerobic sulfite reductase subunit A: BCB68_08660; anaerobic sulfite reductase subunit B: BCB68_08665.
* Sulfite <=> Hydrogen sulfide. Hydrogen sulfide + 6 Oxidized ferredoxin + 3 H2O <=> Sulfite + 6 Reduced ferredoxin + 6 H+ (R00859, EC 1.8.7.1). Catalysed by sulfite reductase (ferredoxin): BCB68_06005.
* Adenylyl sulfate <=> Sulfite. AMP + Sulfite + FAD <=> Adenylyl sulfate + FADH2 (R08553, EC 1.8.99.2). Catalysed by adenylylsulfate reductase, subunit A: BCB68_05995; adenylylsulfate reductase, subunit B: BCB68_05990.
* (Z)-But-2-ene-1,2,3-tricarboxylate <=> (2S,3R)-3-Hydroxybutane-1,2,3-tricarboxylate. (2S,3R)-3-Hydroxybutane-1,2,3-tricarboxylate <=> (Z)-But-2-ene-1,2,3-tricarboxylate + H2O (R04425, EC 4.2.1.99). Catalysed by aconitate hydratase A / 2-methylisocitrate dehydratase: BCB68_01050.
* Ethylene glycol <=> Glycolaldehyde. Ethylene glycol + NAD+ <=> Glycolaldehyde + NADH + H+ (R01781, EC 1.1.1.77). Catalysed by lactaldehyde reductase: BCB68_02615.
* Pyruvate <=> Phosphoenolpyruvate. ATP + Pyruvate <=> ADP + Phosphoenolpyruvate (R00200, EC 2.7.1.40). Catalysed by pyruvate kinase: BCB68_09395.
* Pyruvate <=> Acetyl-CoA. Acetyl-CoA + Formate <=> CoA + Pyruvate (R00212, EC 2.3.1.54). Catalysed by formate C-acetyltransferase: BCB68_02330.
* L-Glutamate <=> L-Glutamine. 2 L-Glutamate + NADP+ <=> L-Glutamine + 2-Oxoglutarate + NADPH + H+ (R00114, EC 1.4.1.13). Catalysed by glutamate synthase (NADPH) large chain: BCB68_00040; glutamate synthase (NADPH) small chain: gltD.
* L-Glutamate <=> 2-Oxoglutarate. L-Glutamate + NAD+ + H2O <=> 2-Oxoglutarate + Ammonia + NADH + H+ (R00243, EC 1.4.1.2). Catalysed by glutamate dehydrogenase: BCB68_04915.
* L-Glutamate <=> L-Glutamyl-tRNA(Glu). tRNA(Glu) + L-Glutamate + ATP <=> L-Glutamyl-tRNA(Glu) + Diphosphate + AMP (R05578, EC 6.1.1.17). Catalysed by glutamyl-tRNA synthetase: BCB68_08860.
* L-Glutamyl-tRNA(Glu) <=> (S)-4-Amino-5-oxopentanoate. L-Glutamyl-tRNA(Glu) + NADPH + H+ <=> (S)-4-Amino-5-oxopentanoate + tRNA(Glu) + NADP+ (R04109, EC 1.2.1.70). Catalysed by glutamyl-tRNA reductase: BCB68_02630.
* (S)-4-Amino-5-oxopentanoate <=> 5-Aminolevulinate. 5-Aminolevulinate <=> (S)-4-Amino-5-oxopentanoate (R02272, EC 5.4.3.8). Catalysed by glutamate-1-semialdehyde 2,1-aminomutase: BCB68_03440.
* 5-Aminolevulinate <=> Porphobilinogen. 2 5-Aminolevulinate <=> Porphobilinogen + 2 H2O (R00036, EC 4.2.1.24). Catalysed by porphobilinogen synthase: BCB68_05885.
* Porphobilinogen <=> Hydroxymethylbilane. 4 Porphobilinogen + H2O <=> Hydroxymethylbilane + 4 Ammonia (R00084, EC 2.5.1.61). Catalysed by hydroxymethylbilane synthase: BCB68_02635.
* Hydroxymethylbilane <=> Uroporphyrinogen III. Hydroxymethylbilane <=> Uroporphyrinogen III + H2O (R03165, EC 4.2.1.75). Catalysed by uroporphyrinogen III methyltransferase / synthase: BCB68_02640.
* Uroporphyrinogen III <=> Precorrin 2. 2 S-Adenosyl-L-methionine + Uroporphyrinogen III <=> 2 S-Adenosyl-L-homocysteine + Precorrin 2 (R03194, EC 2.1.1.107). Catalysed by uroporphyrinogen III methyltransferase / synthase: BCB68_02640.
* Isocitrate <=> 2-Oxoglutarate. Isocitrate + NAD+ <=> 2-Oxoglutarate + CO2 + NADH + H+ (R00709, EC 1.1.1.41). Catalysed by isocitrate dehydrogenase (NAD+): BCB68_01045.
* 3-Phospho-D-glycerate <=> 3-Phosphonooxypyruvate. 3-Phospho-D-glycerate + NAD+ <=> 3-Phosphonooxypyruvate + NADH + H+ (R01513, EC 1.1.1.95). Catalysed by D-3-phosphoglycerate dehydrogenase / 2-oxoglutarate reductase: BCB68_08545.
* D-Glyceraldehyde 3-phosphate <=> 3-Phospho-D-glycerate. D-Glyceraldehyde 3-phosphate + NADP+ + H2O <=> 3-Phospho-D-glycerate + NADPH + H+ (R01058, EC 1.2.1.9). Catalysed by glyceraldehyde-3-phosphate dehydrogenase (NADP+): BCB68_02225.
* D-Ribose 5-phosphate <=> 5-Phospho-alpha-D-ribose 1-diphosphate. ATP + D-Ribose 5-phosphate <=> AMP + 5-Phospho-alpha-D-ribose 1-diphosphate (R01049, EC 2.7.6.1). Catalysed by ribose-phosphate pyrophosphokinase: BCB68_03565, BCB68_03785.
* Glutaconyl-1-CoA <=> Crotonoyl-CoA. Glutaconyl-1-CoA <=> Crotonoyl-CoA + CO2 (R03028, EC 1.3.8.6, 7.2.4.5). Catalysed by carboxybiotin decarboxylase: BCB68_09005; glutaconyl-CoA/methylmalonyl-CoA decarboxylase subunit gamma: BCB68_09000; glutaconyl-CoA/methylmalonyl-CoA decarboxylase subunit delta: BCB68_08995.
* L-Serine <=> O-Acetyl-L-serine. L-Serine + Acetyl-CoA <=> O-Acetyl-L-serine + CoA (R00586, EC 2.3.1.30). Catalysed by serine O-acetyltransferase: BCB68_04350.
* Hydrogen sulfide + O-Acetyl-L-serine <=> Acetate + L-Cysteine. O-Acetyl-L-serine + Hydrogen sulfide <=> L-Cysteine + Acetate (R00897, EC 2.5.1.47). Catalysed by cysteine synthase: BCB68_04345.
* L-Serine <=> 5,10-Methylenetetrahydromethanopterin. L-Serine + 5,6,7,8-Tetrahydromethanopterin <=> 5,10-Methylenetetrahydromethanopterin + Glycine + H2O (R09099, EC 2.1.2.1). Catalysed by glycine hydroxymethyltransferase: glyA.
* 2-Phospho-D-glycerate <=> 3-Phospho-D-glycerate (R01518, EC 5.4.2.11). Catalysed by 2,3-bisphosphoglycerate-dependent phosphoglycerate mutase: gpmA (BCB68_02910).
* alpha-D-Glucose 6-phosphate <=> beta-D-Fructose 6-phosphate (R02740, EC 5.3.1.9). Catalysed by glucose-6-phosphate isomerase: BCB68_04385.
* L-Aspartate 4-semialdehyde <=> (2S,4S)-4-Hydroxy-2,3,4,5-tetrahydrodipicolinate. L-Aspartate 4-semialdehyde + Pyruvate <=> (2S,4S)-4-Hydroxy-2,3,4,5-tetrahydrodipicolinate + H2O (R10147, EC 4.3.3.7). Catalysed by 4-hydroxy-tetrahydrodipicolinate synthase: BCB68_04940.
* Ammonia <=> L-Glutamine. ATP + L-Glutamate + Ammonia <=> ADP + Orthophosphate + L-Glutamine (R00253, EC 6.3.1.2). Catalysed by glutamine synthetase: BCB68_00035.
* 3'-Phosphoadenylyl sulfate <=> Adenylyl sulfate. 3'-Phosphoadenylyl sulfate + H2O <=> Adenylyl sulfate + Orthophosphate (R00508, EC 3.1.3.7). Catalysed by bifunctional oligoribonuclease and PAP phosphatase NrnA: BCB68_02450.
* Hydrogen sulfide <=> Sulfite. Sulfite + 3 NADH + 3 H+ <=> Hydrogen sulfide + 3 NAD+ + 3 H2O (R10146). Catalysed by anaerobic sulfite reductase subunit C: BCB68_08670; anaerobic sulfite reductase subunit A: BCB68_08660; anaerobic sulfite reductase subunit B: BCB68_08665.
* D-Glucose 1-phosphate <=> UDP-glucose. UTP + D-Glucose 1-phosphate <=> Diphosphate + UDP-glucose (R00289, EC 2.7.7.9). Catalysed by UTP--glucose-1-phosphate uridylyltransferase: BCB68_03550, BCB68_08705.
* (R)-Lactate <=> Pyruvate. (R)-Lactate + NAD+ <=> Pyruvate + NADH + H+ (R00704, EC 1.1.1.28). Catalysed by D-lactate dehydrogenase: BCB68_08010.
* Ethanol <=> Acetaldehyde. Ethanol + NAD+ <=> Acetaldehyde + NADH + H+ (R00754, EC 1.1.1.1). Catalysed by acetaldehyde dehydrogenase / alcohol dehydrogenase: BCB68_03385.
* D-Fructose 1-phosphate <=> Glycerone phosphate. D-Fructose 1-phosphate <=> Glycerone phosphate + D-Glyceraldehyde (R02568, EC 4.1.2.13). Catalysed by fructose-bisphosphate aldolase, class I: BCB68_08405; fructose-bisphosphate aldolase, class II: BCB68_04750.
* beta-D-Glucose <=> beta-D-Glucose 6-phosphate. ATP + beta-D-Glucose <=> ADP + beta-D-Glucose 6-phosphate (R01600, EC 2.7.1.2). Catalysed by glucokinase: BCB68_08055.
* alpha-D-Glucose <=> alpha-D-Glucose 6-phosphate. ATP + alpha-D-Glucose <=> ADP + alpha-D-Glucose 6-phosphate (R01786, EC 2.7.1.2). Catalysed by glucokinase: BCB68_08055.
* D-Glucose 1-phosphate <=> alpha-D-Glucose 6-phosphate (R00959, EC 5.4.2.2). Catalysed by phosphoglucomutase: BCB68_04680.
* Butanal <=> Butanoyl-CoA. Butanal + CoA + NAD+ <=> Butanoyl-CoA + NADH + H+ (R01172, EC 1.2.1.10). Catalysed by acetaldehyde dehydrogenase / alcohol dehydrogenase: BCB68_03385.
* Butanoyl-CoA <=> Crotonoyl-CoA. Butanoyl-CoA + NAD+ <=> Crotonoyl-CoA + NADH + H+ (R01171, EC 1.3.1.44). Catalysed by enoyl-[acyl-carrier protein] reductase / trans-2-enoyl-CoA reductase (NAD+): BCB68_09325.
* L-Homoserine <=> O-Phospho-L-homoserine. ATP + L-Homoserine <=> ADP + O-Phospho-L-homoserine (R01771, EC 2.7.1.39). Catalysed by homoserine kinase: BCB68_08550.
* O-Phospho-L-homoserine <=> L-Threonine. O-Phospho-L-homoserine + H2O <=> L-Threonine + Orthophosphate (R01466, EC 4.2.3.1). Catalysed by threonine synthase: BCB68_09420.
* L-Homoserine <=> L-Aspartate 4-semialdehyde. L-Homoserine + NAD+ <=> L-Aspartate 4-semialdehyde + NADH + H+ (R01773, EC 1.1.1.3). Catalysed by homoserine dehydrogenase: BCB68_10305.
* L-Homoserine <=> L-Aspartate 4-semialdehyde. L-Homoserine + NADP+ <=> L-Aspartate 4-semialdehyde + NADPH + H+ (R01775, EC 1.1.1.3). Catalysed by homoserine dehydrogenase: BCB68_10305.
* L-Homoserine <=> O-Succinyl-L-homoserine. Succinyl-CoA + L-Homoserine <=> CoA + O-Succinyl-L-homoserine (R01777, EC 2.3.1.46). Catalysed by homoserine O-succinyltransferase/O-acetyltransferase: BCB68_09240.
* Pectate <=> 4-(4-Deoxy-alpha-D-gluc-4-enuronosyl)-D-galacturonate. Pectate <=> 4-(4-Deoxy-alpha-D-gluc-4-enuronosyl)-D-galacturonate + Pectate (R02361, EC 4.2.2.2). Catalysed by pectate lyase: BCB68_05825.
* LL-2,6-Diaminoheptanedioate <=> meso-2,6-Diaminoheptanedioate (R02735, EC 5.1.1.7). Catalysed by diaminopimelate epimerase: BCB68_04945.
* meso-2,6-Diaminoheptanedioate <=> L-Lysine. meso-2,6-Diaminoheptanedioate <=> L-Lysine + CO2 (R00451, EC 4.1.1.20). Catalysed by diaminopimelate decarboxylase: BCB68_04960.
* D-Fructose <=> D-Fructose 1-phosphate. Protein N(pi)-phospho-L-histidine + D-Fructose <=> Protein histidine + D-Fructose 1-phosphate (R03232, EC 2.7.1.202). Catalysed by fructose PTS system EIIBC or EIIC component: BCB68_06210.
* D-Allose 6-phosphate <=> D-Allulose 6-phosphate (R09030, EC 5.3.1.6). Catalysed by ribose 5-phosphate isomerase B: BCB68_08725.
* 2,3,4,5-Tetrahydrodipicolinate <=> (2S,4S)-4-Hydroxy-2,3,4,5-tetrahydrodipicolinate. 2,3,4,5-Tetrahydrodipicolinate + NAD+ + H2O <=> (2S,4S)-4-Hydroxy-2,3,4,5-tetrahydrodipicolinate + NADH + H+ (R04198, EC 1.17.1.8). Catalysed by 4-hydroxy-tetrahydrodipicolinate reductase: BCB68_06330.
* 2,3,4,5-Tetrahydrodipicolinate <=> (2S,4S)-4-Hydroxy-2,3,4,5-tetrahydrodipicolinate. 2,3,4,5-Tetrahydrodipicolinate + NADP+ + H2O <=> (2S,4S)-4-Hydroxy-2,3,4,5-tetrahydrodipicolinate + NADPH + H+ (R04199, EC 1.17.1.8). Catalysed by 4-hydroxy-tetrahydrodipicolinate reductase: BCB68_06330.
* N-Succinyl-LL-2,6-diaminoheptanedioate <=> N-Succinyl-2-L-amino-6-oxoheptanedioate. N-Succinyl-LL-2,6-diaminoheptanedioate + 2-Oxoglutarate <=> N-Succinyl-2-L-amino-6-oxoheptanedioate + L-Glutamate (R04475, EC 2.6.1.17). Catalysed by acetylornithine/N-succinyldiaminopimelate aminotransferase: BCB68_07005.
* trans-3-Chloro-2-propene-1-ol <=> trans-3-Chloroallyl aldehyde. trans-3-Chloro-2-propene-1-ol + NAD+ <=> trans-3-Chloroallyl aldehyde + NADH + H+ (R05233, EC 1.1.1.1). Catalysed by acetaldehyde dehydrogenase / alcohol dehydrogenase: BCB68_03385.
* cis-3-Chloro-2-propene-1-ol <=> cis-3-Chloroallyl aldehyde. cis-3-Chloro-2-propene-1-ol + NAD+ <=> cis-3-Chloroallyl aldehyde + NADH + H+ (R05234, EC 1.1.1.1). Catalysed by acetaldehyde dehydrogenase / alcohol dehydrogenase: BCB68_03385.
* 1-Hydroxymethylnaphthalene <=> 1-Naphthaldehyde. 1-Hydroxymethylnaphthalene + NAD+ <=> 1-Naphthaldehyde + NADH + H+ (R06917, EC 1.1.1.1). Catalysed by acetaldehyde dehydrogenase / alcohol dehydrogenase: BCB68_03385.
* (2-Naphthyl)methanol <=> 2-Naphthaldehyde. (2-Naphthyl)methanol + NAD+ <=> 2-Naphthaldehyde + NADH + H+ (R06927, EC 1.1.1.1). Catalysed by acetaldehyde dehydrogenase / alcohol dehydrogenase: BCB68_03385.

## Modules complete in this genome
* Phosphate acetyltransferase-acetate kinase pathway, acetyl-CoA => acetate (M00579)

## Related pathways
* Glycolysis / Gluconeogenesis; Citrate cycle (TCA cycle); Pentose phosphate pathway; Fructose and mannose metabolism; Purine metabolism; Glycine, serine and threonine metabolism; Lysine biosynthesis; Tyrosine metabolism; Phenylalanine metabolism; Benzoate degradation; Pyruvate metabolism; Chloroalkane and chloroalkene degradation; Naphthalene degradation; Glyoxylate and dicarboxylate metabolism; Methane metabolism; Carbon fixation by Calvin cycle; Other carbon fixation pathways; Vitamin B6 metabolism; Nicotinate and nicotinamide metabolism; Nitrogen metabolism; Sulfur metabolism
